Organism: Saccharomyces cerevisiae
Category: Metabolic

Summary:
The biosynthesis of cardiolipin (CL) begins in the endoplasmic reticulum. Glycerone phosphate interacts with an NADPH resulting in the release of NADP and glycerol 3-phosphate. Glycerol 3-phosphate reacts with glycerol-3-phosphate O-acyltransferase resulting in the release of 1-acyl-sn-glycerol 3-phosphate (lysophosphatidic acid or LysoPA). The resulting compound reacts with an acyl-CoA via lysophosphatidate acyltransferase, resulting in the release of a phosphatidic acid (PA or 1,2-diacyl-sn-glycerol 3-phosphate). Phosphatidic acid is transported to the mitochondrial outer membrane. Once in, it gets transported into the mitochondrial inner membrane. The phosphatidic acid reacts with cytidine triphosphate through a phosphatidate cytidyltransferase resulting in the release of a CDP-diacylglycerol (CDP-DG). The resulting compound reacts with a glycerol 3-phosphate through a CDP-diacylglycerol-glycerol-3-phosphate 3-phosphatidyltransferase resulting in the release of cytidine monophosphate and phosphatidylglycerophosphate (PGP). PGP reacts with phosphatidylglycerophosphatase GEP4 resulting in the release of phosphatidylglycerol (PG). PG reacts with a CDP-DG through a cardiolipin synthase resulting in the release of CL and cytidine monophosphate. Cardiolipin remodelling begins with the removal of an acyl chain to form 1-monolysocardiolipin (1-MLCL) via the lipase Cld1p. This is followed by the enzyme Taz1p transferring an acyl chain from a phospholipid (e.g. phosphatidylcholine) to reform cardiolipin.

Proteins:
Glycerol-3-phosphate O-acyltransferase 2 (GPT2, P36148); Glycerol-3-phosphate O-acyltransferase 1 (SCT1, P32784); acyl-CoA:lyso-phospholipid acyltransferase (ALE1, Q08548); Probable 1-acyl-sn-glycerol-3-phosphate acyltransferase (SLC1, P33333); Lipase 4 (TGL4, P36165); Lysophosphatidic acid:oleoyl-CoA acyltransferase 1 (LOA1, Q06508); Lipase 5 (TGL5, Q12043); CDP-diacylglycerol--glycerol-3-phosphate 3-phosphatidyltransferase (PGS1, P25578); Phosphatidate cytidylyltransferase, mitochondrial (TAM41, P53230); Phosphatidylglycerophosphatase GEP4, mitochondrial (GEP4, P38812); Protein UPS1, mitochondrial (UPS1, Q05776); Mitochondrial distribution and morphology protein 34 (MDM34, P53083); Phosphatidate cytidylyltransferase (CDS1, P38221); Mitochondrial distribution and morphology protein 35 (MDM35, O60200); Maintenance of mitochondrial morphology protein 1 (MMM1, P41800); Mitochondrial distribution and morphology protein 10 (MDM10, P18409); Mitochondrial distribution and morphology protein 12 (MDM12, Q92328); Cardiolipin synthase (CMP-forming) (CRD1, Q07560); lipase Cldp1 (CENPK1137D_3078, N1P9W4); transacylase Taz1p (CENPK1137D_1833, N1NWI7)

Metabolites:
(2E)-Hexadecenoyl-CoA; 1-MLCL(0:0/16:0/16:0/16:0); 1-palmitoylglycerol 3-phosphate; 2-MLCL(16:0/16:0/16:0/0:0); CDP-DG(15:0/16:1(11Z)); CDP-DG(16:1(9Z)/25:1(11Z)); CL(15:0/16:1(11Z)/16:1(9Z)/25:1(11Z)); Coenzyme A; Cytidine monophosphate; Cytidine triphosphate; Glycerol 3-phosphate; Glycerone phosphate; Hydrogen Ion; NADP; NADPH; PA(15:0/16:1(11Z)); PG(15:0/16:1(11Z)); PGP(15:0/16:1(11Z)); Palmityl-CoA; Phosphate; Pyrophosphate; Water

Steps:
1. Hydrogen Ion + Glycerone phosphate + NADPH => NADP + Glycerol 3-phosphate
2. (2E)-Hexadecenoyl-CoA + Glycerol 3-phosphate => Coenzyme A + 1-palmitoylglycerol 3-phosphate; enzyme: Glycerol-3-phosphate O-acyltransferase (GPT2, SCT1)
3. Palmityl-CoA + 1-palmitoylglycerol 3-phosphate => Coenzyme A + PA(15:0/16:1(11Z)); enzyme: oleoyl-CoA: lysophosphatidate acyltransferase (LOA1, ALE1, TGL4, SLC1, TGL5)
4. Transport: PA(15:0/16:1(11Z)) [Endoplasmic Reticulum] => PA(15:0/16:1(11Z)) [Mitochondrial Outer Membrane]; transporter: ERMES COMPLEX (MMM1, MDM12, MDM10, MDM34)
5. Transport: PA(15:0/16:1(11Z)) [Mitochondrial Outer Membrane] => PA(15:0/16:1(11Z)) [Inner Membrane]; transporter: Ups1/Mdm35p heterodimer (UPS1, MDM35)
6. Cytidine triphosphate + Hydrogen Ion + PA(15:0/16:1(11Z)) => CDP-DG(15:0/16:1(11Z)) + Pyrophosphate; enzyme: Phosphatidate cytidylyltransferase (CDS1, TAM41); EC 2.7.7.41
7. CDP-DG(15:0/16:1(11Z)) + Glycerol 3-phosphate => Cytidine monophosphate + PGP(15:0/16:1(11Z)) + Hydrogen Ion; enzyme: CDP-diacylglycerol--glycerol-3-phosphate 3-phosphatidyltransferase (PGS1); EC 2.7.8.5
8. PGP(15:0/16:1(11Z)) + Water => PG(15:0/16:1(11Z)) + Phosphate; enzyme: Phosphatidylglycerophosphatase GEP4, mitochondrial (GEP4); EC 3.1.3.27
9. PG(15:0/16:1(11Z)) + CDP-DG(16:1(9Z)/25:1(11Z)) => Cytidine monophosphate + Hydrogen Ion + CL(15:0/16:1(11Z)/16:1(9Z)/25:1(11Z)); enzyme: Cardiolipin synthase (CMP-forming) (CRD1); EC 2.7.8.41
10. CL(15:0/16:1(11Z)/16:1(9Z)/25:1(11Z)) => CL(15:0/16:1(11Z)/16:1(9Z)/25:1(11Z)) (the change is not specified)
11. CL(15:0/16:1(11Z)/16:1(9Z)/25:1(11Z)) => 1-MLCL(0:0/16:0/16:0/16:0); enzyme: lipase Cldp1 (CENPK1137D_3078)
12. 1-MLCL(0:0/16:0/16:0/16:0) => 2-MLCL(16:0/16:0/16:0/0:0)
13. 2-MLCL(16:0/16:0/16:0/0:0) => 2-MLCL(16:0/16:0/16:0/0:0) (the change is not specified)
14. 2-MLCL(16:0/16:0/16:0/0:0) => CL(15:0/16:1(11Z)/16:1(9Z)/25:1(11Z)); enzyme: transacylase Taz1p (CENPK1137D_1833)

Pathway: Cardiolipin Biosynthesis CL(15:0/16:1(11Z)/16:1(9Z)/25:1(11Z)) (SMP0010911, PW011769)